Model_yeast7 (Doeme/ISB18): Reactions with no subsystem (part 14 of 22)
Organism: Saccharomyces cerevisiae S288C
3334 reactions and 910 genes.

1882. PC phospholipase D (1-16:0, 2-16:1), cell envelope (r_3104)
   phosphatidylcholine (1-16:0, 2-16:1) [cell envelope] + H2O [cell envelope] => choline [cell envelope] + H+ [cell envelope] + phosphatidate (1-16:0, 2-16:1) [cell envelope]
   Genes: SPO14 [YKR031C]

1883. phosphatidate (1-16:0, 2-16:1) transport, cell envelope-ER membrane (r_3903)
   phosphatidate (1-16:0, 2-16:1) [cell envelope] <=> phosphatidate (1-16:0, 2-16:1) [endoplasmic reticulum membrane]

1884. phosphatidate (1-16:0, 2-16:1) transport, ER membrane-mitochondrial membrane (r_3759)
   phosphatidate (1-16:0, 2-16:1) [endoplasmic reticulum membrane] <=> phosphatidate (1-16:0, 2-16:1) [mitochondrial membrane]

1885. phosphatidate (1-16:0, 2-16:1) transport, ER membrane-Golgi membrane (r_3797)
   phosphatidate (1-16:0, 2-16:1) [endoplasmic reticulum membrane] <=> phosphatidate (1-16:0, 2-16:1) [Golgi membrane]

1886. PA phosphatase (1-16:0, 2-16:1), Golgi membrane (r_2360)
   phosphatidate (1-16:0, 2-16:1) [Golgi membrane] + H2O [Golgi membrane] => phosphate [Golgi membrane] + diglyceride (1-16:0, 2-16:1) [Golgi membrane]
   Genes: LPP1 [YDR503C]

1887. PA kinase (1-16:0, 2-16:1), Golgi membrane (r_3332)
   phosphatidate (1-16:0, 2-16:1) [Golgi membrane] + ATP [Golgi membrane] <=> ADP [Golgi membrane] + 1,2-diacylglycerol 3-diphosphate (1-16:0, 2-16:1) [Golgi membrane]

1888. DGPP phosphatase (1-16:0, 2-16:1), Golgi membrane (r_3232)
   H2O [Golgi membrane] + 1,2-diacylglycerol 3-diphosphate (1-16:0, 2-16:1) [Golgi membrane] => phosphatidate (1-16:0, 2-16:1) [Golgi membrane] + phosphate [Golgi membrane] + H+ [Golgi membrane]
   Genes: LPP1 [YDR503C]

1889. phosphatidate (1-16:0, 2-16:1) transport, ER membrane-vacuolar membrane (r_3829)
   phosphatidate (1-16:0, 2-16:1) [endoplasmic reticulum membrane] <=> phosphatidate (1-16:0, 2-16:1) [vacuolar membrane]

1890. PA phosphatase (1-16:0, 2-16:1), vacuolar membrane (r_2352)
   phosphatidate (1-16:0, 2-16:1) [vacuolar membrane] + H2O [vacuolar membrane] => phosphate [vacuolar membrane] + diglyceride (1-16:0, 2-16:1) [vacuolar membrane]
   Genes: DPP1 [YDR284C]

1891. PA kinase (1-16:0, 2-16:1), vacuolar membrane (r_3340)
   phosphatidate (1-16:0, 2-16:1) [vacuolar membrane] + ATP [vacuolar membrane] <=> ADP [vacuolar membrane] + 1,2-diacylglycerol 3-diphosphate (1-16:0, 2-16:1) [vacuolar membrane]

1892. DGPP phosphatase (1-16:0, 2-16:1), vacuolar membrane (r_3224)
   H2O [vacuolar membrane] + 1,2-diacylglycerol 3-diphosphate (1-16:0, 2-16:1) [vacuolar membrane] => phosphatidate (1-16:0, 2-16:1) [vacuolar membrane] + phosphate [vacuolar membrane] + H+ [vacuolar membrane]
   Genes: DPP1 [YDR284C]

1893. isa phosphatidylcholine for PC (1-16:0, 2-16:1) (r_3988)
   phosphatidylcholine (1-16:0, 2-16:1) [endoplasmic reticulum membrane] => phosphatidylcholine [endoplasmic reticulum membrane]

1894. cystathionine g-lyase (r_0310)
   H2O [cytoplasm] + L-cystathionine [cytoplasm] => 2-oxobutanoate [cytoplasm] + ammonium [cytoplasm] + L-cysteine [cytoplasm]
   Genes: CYS3 [YAL012W]

1895. 2-oxobutanoate transporter (r_1585)
   2-oxobutanoate [cytoplasm] <=> 2-oxobutanoate [mitochondrion]

1896. cystathionine gamma-synthase (r_0311)
   L-cysteine [cytoplasm] + O-acetyl-L-homoserine [cytoplasm] => acetate [cytoplasm] + H+ [cytoplasm] + L-cystathionine [cytoplasm]
   Genes: STR2 [YJR130C]

1897. cysteinyl-tRNA synthetase (r_0313)
   ATP [cytoplasm] + L-cysteine [cytoplasm] + tRNA(Cys), cytoplasmic [cytoplasm] => AMP [cytoplasm] + Cys-tRNA(Cys) [cytoplasm] + diphosphate [cytoplasm]
   Genes: CRS1 [YNL247W]

1898. L-serine deaminase (r_0689)
   L-serine [cytoplasm] => ammonium [cytoplasm] + pyruvate [cytoplasm]
   Genes: CHA1 [YCL064C]

1899. serine O-acetyltransferase (r_0992)
   acetyl-CoA [cytoplasm] + L-serine [cytoplasm] => coenzyme A [cytoplasm] + O-acetyl-L-serine [cytoplasm]

1900. seryl-tRNA synthetase (r_0995)
   ATP [cytoplasm] + L-serine [cytoplasm] + tRNA(Ser), cytoplasmic [cytoplasm] => AMP [cytoplasm] + diphosphate [cytoplasm] + Ser-tRNA(Ser) [cytoplasm]
   Genes: DIA4 [YHR011W] or SES1 [YDR023W]

1901. L-serine transport (r_1907)
   L-serine [cytoplasm] <=> L-serine [endoplasmic reticulum]

1902. serine transport (r_2045)
   L-serine [cytoplasm] => L-serine [mitochondrion]

1903. glycine hydroxymethyltransferase (r_0503)
   L-serine [mitochondrion] + THF [mitochondrion] => 5,10-methylenetetrahydrofolate [mitochondrion] + H2O [mitochondrion] + L-glycine [mitochondrion]
   Genes: SHM1 [YBR263W]

1904. L-serine transport, cytoplasm-ER membrane (r_3545)
   L-serine [cytoplasm] <=> L-serine [endoplasmic reticulum membrane]

1905. PS synthase (1-16:0, 2-16:1), ER membrane (r_2446)
   CDP-diacylglycerol (1-16:0, 2-16:1) [endoplasmic reticulum membrane] + L-serine [endoplasmic reticulum membrane] => H+ [endoplasmic reticulum membrane] + CMP [endoplasmic reticulum membrane] + phosphatidyl-L-serine (1-16:0, 2-16:1) [endoplasmic reticulum membrane]
   Genes: CHO1 [YER026C]

1906. phosphatidyl-L-serine (1-16:0, 2-16:1) transport, ER membrane-mitochondrial membrane (r_3765)
   phosphatidyl-L-serine (1-16:0, 2-16:1) [endoplasmic reticulum membrane] <=> phosphatidyl-L-serine (1-16:0, 2-16:1) [mitochondrial membrane]

1907. phosphatidyl-L-serine (1-16:0, 2-16:1) transport, ER membrane-Golgi membrane (r_3813)
   phosphatidyl-L-serine (1-16:0, 2-16:1) [endoplasmic reticulum membrane] <=> phosphatidyl-L-serine (1-16:0, 2-16:1) [Golgi membrane]

1908. phosphatidyl-L-serine (1-16:0, 2-16:1) transport, ER membrane-vacuolar membrane (r_3845)
   phosphatidyl-L-serine (1-16:0, 2-16:1) [endoplasmic reticulum membrane] <=> phosphatidyl-L-serine (1-16:0, 2-16:1) [vacuolar membrane]

1909. phosphatidyl-L-serine (1-16:0, 2-16:1) transport, ER membrane-cell envelope (r_3893)
   phosphatidyl-L-serine (1-16:0, 2-16:1) [endoplasmic reticulum membrane] <=> phosphatidyl-L-serine (1-16:0, 2-16:1) [cell envelope]

1910. PS phospholipase B (1-16:0, 2-16:1), cell envelope (r_3058)
   H2O [cell envelope] + phosphatidyl-L-serine (1-16:0, 2-16:1) [cell envelope] => H+ [cell envelope] + palmitoleate [cell envelope] + 1-acylglycerophosphoserine (16:0) [cell envelope]
   Genes: PLB2 [YMR006C] or PLB3 [YOL011W]

1911. LPS phospholipase B (16:0), cell envelope (r_3066)
   H2O [cell envelope] + 1-acylglycerophosphoserine (16:0) [cell envelope] => H+ [cell envelope] + palmitate [cell envelope] + sn-glycero-3-phosphoserine [cell envelope]
   Genes: PLB2 [YMR006C] or PLB3 [YOL011W]

1912. isa phosphatidyl-L-serine for PS (1-16:0, 2-16:1) (r_3979)
   phosphatidyl-L-serine (1-16:0, 2-16:1) [endoplasmic reticulum membrane] => phosphatidyl-L-serine [endoplasmic reticulum membrane]

1913. phosphatidyl-L-serine transport, ER membrane-cytoplasm (r_3987)
   phosphatidyl-L-serine [endoplasmic reticulum membrane] <=> phosphatidyl-L-serine [cytoplasm]

1914. PS synthase (1-16:1, 2-16:1), ER membrane (r_2447)
   CDP-diacylglycerol (1-16:1, 2-16:1) [endoplasmic reticulum membrane] + L-serine [endoplasmic reticulum membrane] => H+ [endoplasmic reticulum membrane] + CMP [endoplasmic reticulum membrane] + phosphatidyl-L-serine (1-16:1, 2-16:1) [endoplasmic reticulum membrane]
   Genes: CHO1 [YER026C]

1915. phosphatidyl-L-serine (1-16:1, 2-16:1) transport, ER membrane-mitochondrial membrane (r_3766)
   phosphatidyl-L-serine (1-16:1, 2-16:1) [endoplasmic reticulum membrane] <=> phosphatidyl-L-serine (1-16:1, 2-16:1) [mitochondrial membrane]

1916. phosphatidyl-L-serine (1-16:1, 2-16:1) transport, ER membrane-Golgi membrane (r_3814)
   phosphatidyl-L-serine (1-16:1, 2-16:1) [endoplasmic reticulum membrane] <=> phosphatidyl-L-serine (1-16:1, 2-16:1) [Golgi membrane]

1917. phosphatidyl-L-serine (1-16:1, 2-16:1) transport, ER membrane-vacuolar membrane (r_3846)
   phosphatidyl-L-serine (1-16:1, 2-16:1) [endoplasmic reticulum membrane] <=> phosphatidyl-L-serine (1-16:1, 2-16:1) [vacuolar membrane]

1918. phosphatidyl-L-serine (1-16:1, 2-16:1) transport, ER membrane-cell envelope (r_3894)
   phosphatidyl-L-serine (1-16:1, 2-16:1) [endoplasmic reticulum membrane] <=> phosphatidyl-L-serine (1-16:1, 2-16:1) [cell envelope]

1919. PS phospholipase B (1-16:1, 2-16:1), cell envelope (r_3059)
   H2O [cell envelope] + phosphatidyl-L-serine (1-16:1, 2-16:1) [cell envelope] => H+ [cell envelope] + palmitoleate [cell envelope] + 1-acylglycerophosphoserine (16:1) [cell envelope]
   Genes: PLB2 [YMR006C] or PLB3 [YOL011W]

1920. LPS phospholipase B (16:1), cell envelope (r_3067)
   H2O [cell envelope] + 1-acylglycerophosphoserine (16:1) [cell envelope] => H+ [cell envelope] + palmitoleate [cell envelope] + sn-glycero-3-phosphoserine [cell envelope]
   Genes: PLB2 [YMR006C] or PLB3 [YOL011W]

1921. isa phosphatidyl-L-serine for PS (1-16:1, 2-16:1) (r_3980)
   phosphatidyl-L-serine (1-16:1, 2-16:1) [endoplasmic reticulum membrane] => phosphatidyl-L-serine [endoplasmic reticulum membrane]

1922. PS synthase (1-18:0, 2-16:1), ER membrane (r_2448)
   CDP-diacylglycerol (1-18:0, 2-16:1) [endoplasmic reticulum membrane] + L-serine [endoplasmic reticulum membrane] => H+ [endoplasmic reticulum membrane] + CMP [endoplasmic reticulum membrane] + phosphatidyl-L-serine (1-18:0, 2-16:1) [endoplasmic reticulum membrane]
   Genes: CHO1 [YER026C]

1923. phosphatidyl-L-serine (1-18:0, 2-16:1) transport, ER membrane-mitochondrial membrane (r_3767)
   phosphatidyl-L-serine (1-18:0, 2-16:1) [endoplasmic reticulum membrane] <=> phosphatidyl-L-serine (1-18:0, 2-16:1) [mitochondrial membrane]

1924. phosphatidyl-L-serine (1-18:0, 2-16:1) transport, ER membrane-Golgi membrane (r_3815)
   phosphatidyl-L-serine (1-18:0, 2-16:1) [endoplasmic reticulum membrane] <=> phosphatidyl-L-serine (1-18:0, 2-16:1) [Golgi membrane]

1925. phosphatidyl-L-serine (1-18:0, 2-16:1) transport, ER membrane-vacuolar membrane (r_3847)
   phosphatidyl-L-serine (1-18:0, 2-16:1) [endoplasmic reticulum membrane] <=> phosphatidyl-L-serine (1-18:0, 2-16:1) [vacuolar membrane]

1926. phosphatidyl-L-serine (1-18:0, 2-16:1) transport, ER membrane-cell envelope (r_3895)
   phosphatidyl-L-serine (1-18:0, 2-16:1) [endoplasmic reticulum membrane] <=> phosphatidyl-L-serine (1-18:0, 2-16:1) [cell envelope]

1927. PS phospholipase B (1-18:0, 2-16:1), cell envelope (r_3060)
   H2O [cell envelope] + phosphatidyl-L-serine (1-18:0, 2-16:1) [cell envelope] => H+ [cell envelope] + palmitoleate [cell envelope] + 1-acylglycerophosphoserine (18:0) [cell envelope]
   Genes: PLB2 [YMR006C] or PLB3 [YOL011W]

1928. LPS phospholipase B (18:0), cell envelope (r_3068)
   H2O [cell envelope] + 1-acylglycerophosphoserine (18:0) [cell envelope] => H+ [cell envelope] + stearate [cell envelope] + sn-glycero-3-phosphoserine [cell envelope]
   Genes: PLB2 [YMR006C] or PLB3 [YOL011W]

1929. isa phosphatidyl-L-serine for PS (1-18:0, 2-16:1) (r_3981)
   phosphatidyl-L-serine (1-18:0, 2-16:1) [endoplasmic reticulum membrane] => phosphatidyl-L-serine [endoplasmic reticulum membrane]

1930. PS synthase (1-18:1, 2-16:1), ER membrane (r_2449)
   CDP-diacylglycerol (1-18:1, 2-16:1) [endoplasmic reticulum membrane] + L-serine [endoplasmic reticulum membrane] => H+ [endoplasmic reticulum membrane] + CMP [endoplasmic reticulum membrane] + phosphatidyl-L-serine (1-18:1, 2-16:1) [endoplasmic reticulum membrane]
   Genes: CHO1 [YER026C]

1931. phosphatidyl-L-serine (1-18:1, 2-16:1) transport, ER membrane-mitochondrial membrane (r_3768)
   phosphatidyl-L-serine (1-18:1, 2-16:1) [endoplasmic reticulum membrane] <=> phosphatidyl-L-serine (1-18:1, 2-16:1) [mitochondrial membrane]

1932. phosphatidyl-L-serine (1-18:1, 2-16:1) transport, ER membrane-Golgi membrane (r_3816)
   phosphatidyl-L-serine (1-18:1, 2-16:1) [endoplasmic reticulum membrane] <=> phosphatidyl-L-serine (1-18:1, 2-16:1) [Golgi membrane]

1933. phosphatidyl-L-serine (1-18:1, 2-16:1) transport, ER membrane-vacuolar membrane (r_3848)
   phosphatidyl-L-serine (1-18:1, 2-16:1) [endoplasmic reticulum membrane] <=> phosphatidyl-L-serine (1-18:1, 2-16:1) [vacuolar membrane]

1934. phosphatidyl-L-serine (1-18:1, 2-16:1) transport, ER membrane-cell envelope (r_3896)
   phosphatidyl-L-serine (1-18:1, 2-16:1) [endoplasmic reticulum membrane] <=> phosphatidyl-L-serine (1-18:1, 2-16:1) [cell envelope]

1935. PS phospholipase B (1-18:1, 2-16:1), cell envelope (r_3061)
   H2O [cell envelope] + phosphatidyl-L-serine (1-18:1, 2-16:1) [cell envelope] => H+ [cell envelope] + palmitoleate [cell envelope] + 1-acylglycerophosphoserine (18:1) [cell envelope]
   Genes: PLB2 [YMR006C] or PLB3 [YOL011W]

1936. LPS phospholipase B (18:1), cell envelope (r_3069)
   H2O [cell envelope] + 1-acylglycerophosphoserine (18:1) [cell envelope] => H+ [cell envelope] + oleate [cell envelope] + sn-glycero-3-phosphoserine [cell envelope]
   Genes: PLB2 [YMR006C] or PLB3 [YOL011W]

1937. isa phosphatidyl-L-serine for PS (1-18:1, 2-16:1) (r_3982)
   phosphatidyl-L-serine (1-18:1, 2-16:1) [endoplasmic reticulum membrane] => phosphatidyl-L-serine [endoplasmic reticulum membrane]

1938. PS synthase (1-16:0, 2-18:1), ER membrane (r_2450)
   CDP-diacylglycerol (1-16:0, 2-18:1) [endoplasmic reticulum membrane] + L-serine [endoplasmic reticulum membrane] => H+ [endoplasmic reticulum membrane] + CMP [endoplasmic reticulum membrane] + phosphatidyl-L-serine (1-16:0, 2-18:1) [endoplasmic reticulum membrane]
   Genes: CHO1 [YER026C]

1939. phosphatidyl-L-serine (1-16:0, 2-18:1) transport, ER membrane-mitochondrial membrane (r_3769)
   phosphatidyl-L-serine (1-16:0, 2-18:1) [endoplasmic reticulum membrane] <=> phosphatidyl-L-serine (1-16:0, 2-18:1) [mitochondrial membrane]

1940. phosphatidyl-L-serine (1-16:0, 2-18:1) transport, ER membrane-Golgi membrane (r_3817)
   phosphatidyl-L-serine (1-16:0, 2-18:1) [endoplasmic reticulum membrane] <=> phosphatidyl-L-serine (1-16:0, 2-18:1) [Golgi membrane]

1941. phosphatidyl-L-serine (1-16:0, 2-18:1) transport, ER membrane-vacuolar membrane (r_3849)
   phosphatidyl-L-serine (1-16:0, 2-18:1) [endoplasmic reticulum membrane] <=> phosphatidyl-L-serine (1-16:0, 2-18:1) [vacuolar membrane]

1942. phosphatidyl-L-serine (1-16:0, 2-18:1) transport, ER membrane-cell envelope (r_3897)
   phosphatidyl-L-serine (1-16:0, 2-18:1) [endoplasmic reticulum membrane] <=> phosphatidyl-L-serine (1-16:0, 2-18:1) [cell envelope]

1943. PS phospholipase B (1-16:0, 2-18:1), cell envelope (r_3062)
   H2O [cell envelope] + phosphatidyl-L-serine (1-16:0, 2-18:1) [cell envelope] => H+ [cell envelope] + oleate [cell envelope] + 1-acylglycerophosphoserine (16:0) [cell envelope]
   Genes: PLB2 [YMR006C] or PLB3 [YOL011W]

1944. isa phosphatidyl-L-serine for PS (1-16:0, 2-18:1) (r_3983)
   phosphatidyl-L-serine (1-16:0, 2-18:1) [endoplasmic reticulum membrane] => phosphatidyl-L-serine [endoplasmic reticulum membrane]

1945. PS synthase (1-16:1, 2-18:1), ER membrane (r_2451)
   CDP-diacylglycerol (1-16:1, 2-18:1) [endoplasmic reticulum membrane] + L-serine [endoplasmic reticulum membrane] => H+ [endoplasmic reticulum membrane] + CMP [endoplasmic reticulum membrane] + phosphatidyl-L-serine (1-16:1, 2-18:1) [endoplasmic reticulum membrane]
   Genes: CHO1 [YER026C]

1946. phosphatidyl-L-serine (1-16:1, 2-18:1) transport, ER membrane-mitochondrial membrane (r_3770)
   phosphatidyl-L-serine (1-16:1, 2-18:1) [endoplasmic reticulum membrane] <=> phosphatidyl-L-serine (1-16:1, 2-18:1) [mitochondrial membrane]

1947. phosphatidyl-L-serine (1-16:1, 2-18:1) transport, ER membrane-Golgi membrane (r_3818)
   phosphatidyl-L-serine (1-16:1, 2-18:1) [endoplasmic reticulum membrane] <=> phosphatidyl-L-serine (1-16:1, 2-18:1) [Golgi membrane]

1948. phosphatidyl-L-serine (1-16:1, 2-18:1) transport, ER membrane-vacuolar membrane (r_3850)
   phosphatidyl-L-serine (1-16:1, 2-18:1) [endoplasmic reticulum membrane] <=> phosphatidyl-L-serine (1-16:1, 2-18:1) [vacuolar membrane]

1949. phosphatidyl-L-serine (1-16:1, 2-18:1) transport, ER membrane-cell envelope (r_3898)
   phosphatidyl-L-serine (1-16:1, 2-18:1) [endoplasmic reticulum membrane] <=> phosphatidyl-L-serine (1-16:1, 2-18:1) [cell envelope]

1950. PS phospholipase B (1-16:1, 2-18:1), cell envelope (r_3063)
   H2O [cell envelope] + phosphatidyl-L-serine (1-16:1, 2-18:1) [cell envelope] => H+ [cell envelope] + oleate [cell envelope] + 1-acylglycerophosphoserine (16:1) [cell envelope]
   Genes: PLB2 [YMR006C] or PLB3 [YOL011W]

1951. isa phosphatidyl-L-serine for PS (1-16:1, 2-18:1) (r_3984)
   phosphatidyl-L-serine (1-16:1, 2-18:1) [endoplasmic reticulum membrane] => phosphatidyl-L-serine [endoplasmic reticulum membrane]

1952. PS synthase (1-18:0, 2-18:1), ER membrane (r_2452)
   CDP-diacylglycerol (1-18:0, 2-18:1) [endoplasmic reticulum membrane] + L-serine [endoplasmic reticulum membrane] => H+ [endoplasmic reticulum membrane] + CMP [endoplasmic reticulum membrane] + phosphatidyl-L-serine (1-18:0, 2-18:1) [endoplasmic reticulum membrane]
   Genes: CHO1 [YER026C]

1953. phosphatidyl-L-serine (1-18:0, 2-18:1) transport, ER membrane-mitochondrial membrane (r_3771)
   phosphatidyl-L-serine (1-18:0, 2-18:1) [endoplasmic reticulum membrane] <=> phosphatidyl-L-serine (1-18:0, 2-18:1) [mitochondrial membrane]

1954. phosphatidyl-L-serine (1-18:0, 2-18:1) transport, ER membrane-Golgi membrane (r_3819)
   phosphatidyl-L-serine (1-18:0, 2-18:1) [endoplasmic reticulum membrane] <=> phosphatidyl-L-serine (1-18:0, 2-18:1) [Golgi membrane]

1955. phosphatidyl-L-serine (1-18:0, 2-18:1) transport, ER membrane-vacuolar membrane (r_3851)
   phosphatidyl-L-serine (1-18:0, 2-18:1) [endoplasmic reticulum membrane] <=> phosphatidyl-L-serine (1-18:0, 2-18:1) [vacuolar membrane]

1956. phosphatidyl-L-serine (1-18:0, 2-18:1) transport, ER membrane-cell envelope (r_3899)
   phosphatidyl-L-serine (1-18:0, 2-18:1) [endoplasmic reticulum membrane] <=> phosphatidyl-L-serine (1-18:0, 2-18:1) [cell envelope]

1957. PS phospholipase B (1-18:0, 2-18:1), cell envelope (r_3064)
   H2O [cell envelope] + phosphatidyl-L-serine (1-18:0, 2-18:1) [cell envelope] => H+ [cell envelope] + oleate [cell envelope] + 1-acylglycerophosphoserine (18:0) [cell envelope]
   Genes: PLB2 [YMR006C] or PLB3 [YOL011W]

1958. isa phosphatidyl-L-serine for PS (1-18:0, 2-18:1) (r_3985)
   phosphatidyl-L-serine (1-18:0, 2-18:1) [endoplasmic reticulum membrane] => phosphatidyl-L-serine [endoplasmic reticulum membrane]

1959. tyrosine transport (r_2087)
   L-tyrosine [cytoplasm] <=> L-tyrosine [peroxisome]

1960. 2,4-dienoyl-CoA reductase (trans-2,trans-4-tetradecadienoyl-CoA) (r_2304)
   H+ [peroxisome] + NADPH [peroxisome] + trans-2,trans-4-tetradecadienoyl-CoA [peroxisome] => NADP(+) [peroxisome] + trans-tetradec-3-enoyl-CoA [peroxisome]
   Genes: SPS19 [YNL202W]

1961. delta3,delta2-enoyl-CoA isomerase (trans-tetradec-3-enoyl-CoA) (r_2300)
   trans-tetradec-3-enoyl-CoA [peroxisome] => trans-tetradec-2-enoyl-CoA [peroxisome]
   Genes: ECI1 [YLR284C]

1962. 2-enoyl-CoA hydratase (3-hydroxytetradecanoyl-CoA) (r_2250)
   H2O [peroxisome] + trans-tetradec-2-enoyl-CoA [peroxisome] => (R)-3-hydroxytetradecanoyl-CoA [peroxisome]
   Genes: FOX2 [YKR009C]

1963. 3-hydroxyacyl-CoA dehydrogenase (3-oxotetradecanoyl-CoA) (r_0057)
   (R)-3-hydroxytetradecanoyl-CoA [peroxisome] + NAD [peroxisome] => 3-oxotetradecanoyl-CoA [peroxisome] + H+ [peroxisome] + NADH [peroxisome]
   Genes: FOX2 [YKR009C]

1964. acetyl-CoA C-acyltransferase (lauroyl-CoA) (r_0105)
   3-oxotetradecanoyl-CoA [peroxisome] + coenzyme A [peroxisome] => acetyl-CoA [peroxisome] + lauroyl-CoA [peroxisome]
   Genes: POT1 [YIL160C]

1965. peroxisomal acyl-CoA thioesterase (r_0845)
   H2O [peroxisome] + lauroyl-CoA [peroxisome] => coenzyme A [peroxisome] + H+ [peroxisome] + laurate [peroxisome]
   Genes: TES1 [YJR019C]

1966. acetyl-CoA C-acyltransferase (myristoyl-CoA) (r_0102)
   3-oxopalmitoyl-CoA [peroxisome] + coenzyme A [peroxisome] => acetyl-CoA [peroxisome] + myristoyl-CoA [peroxisome]
   Genes: POT1 [YIL160C]

1967. acyl-CoA oxidase (tetradecanoyl-CoA) (r_0125)
   myristoyl-CoA [peroxisome] + oxygen [peroxisome] => hydrogen peroxide [peroxisome] + trans-tetradec-2-enoyl-CoA [peroxisome]
   Genes: POX1 [YGL205W]

1968. peroxisomal acyl-CoA thioesterase (r_0848)
   H2O [peroxisome] + myristoyl-CoA [peroxisome] => coenzyme A [peroxisome] + H+ [peroxisome] + myristate [peroxisome]
   Genes: TES1 [YJR019C]

1969. acetyl-CoA C-acyltransferase (octanoyl-CoA) (r_0106)
   3-oxodecanoyl-CoA [peroxisome] + coenzyme A [peroxisome] => acetyl-CoA [peroxisome] + octanoyl-CoA [peroxisome]
   Genes: POT1 [YIL160C]

1970. peroxisomal acyl-CoA thioesterase (r_0850)
   H2O [peroxisome] + octanoyl-CoA [peroxisome] => coenzyme A [peroxisome] + H+ [peroxisome] + octanoate [peroxisome]
   Genes: TES1 [YJR019C]

1971. acetyl-CoA C-acyltransferase (acetyl-CoA) (r_2283)
   coenzyme A [peroxisome] + acetoacetyl-CoA [peroxisome] => 2 acetyl-CoA [peroxisome]
   Genes: POT1 [YIL160C]

1972. acetyl-CoA C-acyltransferase (butanoyl-CoA) (r_2284)
   coenzyme A [peroxisome] + 3-oxohexanoyl-CoA [peroxisome] => acetyl-CoA [peroxisome] + butanoyl-CoA [peroxisome]
   Genes: POT1 [YIL160C]

1973. peroxisomal acyl-CoA thioesterase (4:0) (r_2232)
   H2O [peroxisome] + butanoyl-CoA [peroxisome] => coenzyme A [peroxisome] + H+ [peroxisome] + butyrate [peroxisome]
   Genes: TES1 [YJR019C]

1974. acetyl-CoA C-acyltransferase (hexanoyl-CoA) (r_2285)
   coenzyme A [peroxisome] + 3-oxooctanoyl-CoA [peroxisome] => acetyl-CoA [peroxisome] + hexanoyl-CoA [peroxisome]
   Genes: POT1 [YIL160C]

1975. peroxisomal acyl-CoA thioesterase (6:0) (r_2233)
   H2O [peroxisome] + hexanoyl-CoA [peroxisome] => coenzyme A [peroxisome] + H+ [peroxisome] + hexanoate [peroxisome]
   Genes: TES1 [YJR019C]

1976. acetyl-CoA C-acyltransferase (stearoyl-CoA) (r_2286)
   coenzyme A [peroxisome] + 3-oxoicosanoyl-CoA [peroxisome] => acetyl-CoA [peroxisome] + stearoyl-CoA [peroxisome]
   Genes: POT1 [YIL160C]

1977. peroxisomal acyl-CoA thioesterase (r_0849)
   H2O [peroxisome] + stearoyl-CoA [peroxisome] => coenzyme A [peroxisome] + H+ [peroxisome] + stearate [peroxisome]
   Genes: TES1 [YJR019C]

1978. acetyl-CoA C-acyltransferase (icosanoyl-CoA) (r_2287)
   coenzyme A [peroxisome] + 3-oxodocosanoyl-CoA [peroxisome] => acetyl-CoA [peroxisome] + icosanoyl-CoA [peroxisome]
   Genes: POT1 [YIL160C]

1979. acyl-CoA oxidase (icosanoyl-CoA) (r_2239)
   oxygen [peroxisome] + icosanoyl-CoA [peroxisome] => hydrogen peroxide [peroxisome] + trans-icos-2-enoyl-CoA [peroxisome]
   Genes: POX1 [YGL205W]

1980. 2-enoyl-CoA hydratase (3-hydroxyicosanoyl-CoA) (r_2257)
   H2O [peroxisome] + trans-icos-2-enoyl-CoA [peroxisome] => (R)-3-hydroxyicosanoyl-CoA [peroxisome]
   Genes: FOX2 [YKR009C]

1981. 3-hydroxyacyl-CoA dehydrogenase (3-oxoicosanoyl-CoA) (r_2274)
   NAD [peroxisome] + (R)-3-hydroxyicosanoyl-CoA [peroxisome] => H+ [peroxisome] + NADH [peroxisome] + 3-oxoicosanoyl-CoA [peroxisome]
   Genes: FOX2 [YKR009C]

1982. acetyl-CoA C-acyltransferase (docosanoyl-CoA) (r_2288)
   coenzyme A [peroxisome] + 3-oxotetracosanoyl-CoA [peroxisome] => acetyl-CoA [peroxisome] + docosanoyl-CoA [peroxisome]
   Genes: POT1 [YIL160C]

1983. acyl-CoA oxidase (docosanoyl-CoA) (r_2240)
   oxygen [peroxisome] + docosanoyl-CoA [peroxisome] => hydrogen peroxide [peroxisome] + trans-docos-2-enoyl-CoA [peroxisome]
   Genes: POX1 [YGL205W]

1984. 2-enoyl-CoA hydratase (3-hydroxydocosanoyl-CoA) (r_2258)
   H2O [peroxisome] + trans-docos-2-enoyl-CoA [peroxisome] => (R)-3-hydroxydocosanoyl-CoA [peroxisome]
   Genes: FOX2 [YKR009C]

1985. 3-hydroxyacyl-CoA dehydrogenase (3-oxodocosanoyl-CoA) (r_2275)
   NAD [peroxisome] + (R)-3-hydroxydocosanoyl-CoA [peroxisome] => H+ [peroxisome] + NADH [peroxisome] + 3-oxodocosanoyl-CoA [peroxisome]
   Genes: FOX2 [YKR009C]

1986. acetyl-CoA C-acyltransferase (cis-tetradec-7-enoyl-CoA) (r_2289)
   coenzyme A [peroxisome] + 3-oxo-cis-hexadec-9-enoyl-CoA [peroxisome] => acetyl-CoA [peroxisome] + cis-tetradec-7-enoyl-CoA [peroxisome]
   Genes: POT1 [YIL160C]

1987. acyl-CoA oxidase (cis-tetradec-7-enoyl-CoA) (r_2243)
   oxygen [peroxisome] + cis-tetradec-7-enoyl-CoA [peroxisome] => hydrogen peroxide [peroxisome] + trans-2,cis-7-tetradecadienoyl-CoA [peroxisome]
   Genes: POX1 [YGL205W]

1988. 2-enoyl-CoA hydratase (3-hydroxy-cis-tetradec-7-enoyl-CoA) (r_2261)
   H2O [peroxisome] + trans-2,cis-7-tetradecadienoyl-CoA [peroxisome] => (R)-3-hydroxy-cis-tetradec-7-enoyl-CoA [peroxisome]
   Genes: FOX2 [YKR009C]

1989. 3-hydroxyacyl-CoA dehydrogenase (3-oxo-cis-tetradec-7-enoyl-CoA) (r_2278)
   NAD [peroxisome] + (R)-3-hydroxy-cis-tetradec-7-enoyl-CoA [peroxisome] => H+ [peroxisome] + NADH [peroxisome] + 3-oxo-cis-tetradec-7-enoyl-CoA [peroxisome]
   Genes: FOX2 [YKR009C]

1990. acetyl-CoA C-acyltransferase (cis-dodec-5-enoyl-CoA) (r_2290)
   coenzyme A [peroxisome] + 3-oxo-cis-tetradec-7-enoyl-CoA [peroxisome] => acetyl-CoA [peroxisome] + cis-dodec-5-enoyl-CoA [peroxisome]
   Genes: POT1 [YIL160C]

1991. acyl-CoA oxidase (cis-dodec-5-enoyl-CoA) (r_2244)
   oxygen [peroxisome] + cis-dodec-5-enoyl-CoA [peroxisome] => hydrogen peroxide [peroxisome] + trans-2,cis-5-dodecadienoyl-CoA [peroxisome]
   Genes: POX1 [YGL205W]

1992. 2-enoyl-CoA hydratase (3-hydroxy-cis-dodec-5-enoyl-CoA) (r_2262)
   H2O [peroxisome] + trans-2,cis-5-dodecadienoyl-CoA [peroxisome] => (R)-3-hydroxy-cis-dodec-5-enoyl-CoA [peroxisome]
   Genes: FOX2 [YKR009C]

1993. 3-hydroxyacyl-CoA dehydrogenase (3-oxo-cis-dodec-5-enoyl-CoA) (r_2279)
   NAD [peroxisome] + (R)-3-hydroxy-cis-dodec-5-enoyl-CoA [peroxisome] => H+ [peroxisome] + NADH [peroxisome] + 3-oxo-cis-dodec-5-enoyl-CoA [peroxisome]
   Genes: FOX2 [YKR009C]

1994. acetyl-CoA C-acyltransferase (cis-dec-3-enoyl-CoA) (r_2291)
   coenzyme A [peroxisome] + 3-oxo-cis-dodec-5-enoyl-CoA [peroxisome] => acetyl-CoA [peroxisome] + cis-dec-3-enoyl-CoA [peroxisome]
   Genes: POT1 [YIL160C]

1995. delta3,delta2-enoyl-CoA isomerase (cis-dec-3-enoyl-CoA) (r_2295)
   cis-dec-3-enoyl-CoA [peroxisome] => trans-dec-2-enoyl-CoA [peroxisome]
   Genes: ECI1 [YLR284C]

1996. 2-enoyl-CoA hydratase (3-hydroxydecanoyl-CoA) (r_2248)
   H2O [peroxisome] + trans-dec-2-enoyl-CoA [peroxisome] => (R)-3-hydroxydecanoyl-CoA [peroxisome]
   Genes: FOX2 [YKR009C]

1997. 3-hydroxyacyl-CoA dehydrogenase (3-oxodecanoyl-CoA) (r_2266)
   (R)-3-hydroxydecanoyl-CoA [peroxisome] + NAD [peroxisome] => 3-oxodecanoyl-CoA [peroxisome] + H+ [peroxisome] + NADH [peroxisome]
   Genes: FOX2 [YKR009C]

1998. delta3,delta2-enoyl-CoA isomerase (trans-2,cis-5-dodecadienoyl-CoA) (r_2296)
   trans-2,cis-5-dodecadienoyl-CoA [peroxisome] => trans-3,cis-5-dodecadienoyl-CoA [peroxisome]
   Genes: ECI1 [YLR284C]

1999. delta(3,5)-delta(2,4)-dienoyl-CoA isomerase (trans-3,cis-5-dodecadienoyl-CoA) (r_2301)
   trans-3,cis-5-dodecadienoyl-CoA [peroxisome] => trans-2,trans-4-dodecadienoyl-CoA [peroxisome]
   Genes: DCI1 [YOR180C]

2000. acetyl-CoA C-acyltransferase (cis-hexadec-7-enoyl-CoA) (r_2292)
   coenzyme A [peroxisome] + 3-oxo-cis-octadec-9-enoyl-CoA [peroxisome] => acetyl-CoA [peroxisome] + cis-hexadec-7-enoyl-CoA [peroxisome]
   Genes: POT1 [YIL160C]

2001. acyl-CoA oxidase (cis-hexadec-7-enoyl-CoA) (r_2246)
   oxygen [peroxisome] + cis-hexadec-7-enoyl-CoA [peroxisome] => hydrogen peroxide [peroxisome] + trans-2,cis-7-hexadecadienoyl-CoA [peroxisome]
   Genes: POX1 [YGL205W]

2002. 2-enoyl-CoA hydratase (3-hydroxy-cis-hexadec-7-enoyl-CoA) (r_2264)
   H2O [peroxisome] + trans-2,cis-7-hexadecadienoyl-CoA [peroxisome] => (R)-3-hydroxy-cis-hexadec-7-enoyl-CoA [peroxisome]
   Genes: FOX2 [YKR009C]

2003. 3-hydroxyacyl-CoA dehydrogenase (3-oxo-cis-hexadec-7-enoyl-CoA) (r_2281)
   NAD [peroxisome] + (R)-3-hydroxy-cis-hexadec-7-enoyl-CoA [peroxisome] => H+ [peroxisome] + NADH [peroxisome] + 3-oxo-cis-hexadec-7-enoyl-CoA [peroxisome]
   Genes: FOX2 [YKR009C]

2004. acetyl-CoA C-acyltransferase (cis-tetradec-5-enoyl-CoA) (r_2293)
   coenzyme A [peroxisome] + 3-oxo-cis-hexadec-7-enoyl-CoA [peroxisome] => acetyl-CoA [peroxisome] + cis-tetradec-5-enoyl-CoA [peroxisome]
   Genes: POT1 [YIL160C]

2005. acyl-CoA oxidase (cis-tetradec-5-enoyl-CoA) (r_2247)
   oxygen [peroxisome] + cis-tetradec-5-enoyl-CoA [peroxisome] => hydrogen peroxide [peroxisome] + trans-2,cis-5-tetradecadienoyl-CoA [peroxisome]
   Genes: POX1 [YGL205W]

2006. 2-enoyl-CoA hydratase (3-hydroxy-cis-tetradec-5-enoyl-CoA) (r_2265)
   H2O [peroxisome] + trans-2,cis-5-tetradecadienoyl-CoA [peroxisome] => (R)-3-hydroxy-cis-tetradec-5-enoyl-CoA [peroxisome]
   Genes: FOX2 [YKR009C]

2007. 3-hydroxyacyl-CoA dehydrogenase (3-oxo-cis-tetradec-5-enoyl-CoA) (r_2282)
   NAD [peroxisome] + (R)-3-hydroxy-cis-tetradec-5-enoyl-CoA [peroxisome] => H+ [peroxisome] + NADH [peroxisome] + 3-oxo-cis-tetradec-5-enoyl-CoA [peroxisome]
   Genes: FOX2 [YKR009C]

2008. acetyl-CoA C-acyltransferase (cis-dodec-3-enoyl-CoA) (r_2294)
   coenzyme A [peroxisome] + 3-oxo-cis-tetradec-5-enoyl-CoA [peroxisome] => acetyl-CoA [peroxisome] + cis-dodec-3-enoyl-CoA [peroxisome]
   Genes: POT1 [YIL160C]

2009. delta3,delta2-enoyl-CoA isomerase (cis-dodec-3-enoyl-CoA) (r_2298)
   cis-dodec-3-enoyl-CoA [peroxisome] => trans-dodec-2-enoyl-CoA [peroxisome]
   Genes: ECI1 [YLR284C]

2010. delta3,delta2-enoyl-CoA isomerase (trans-2,cis-5-tetradecadienoyl-CoA) (r_2299)
   trans-2,cis-5-tetradecadienoyl-CoA [peroxisome] => trans-3,cis-5-tetradecadienoyl-CoA [peroxisome]
   Genes: ECI1 [YLR284C]

2011. delta(3,5)-delta(2,4)-dienoyl-CoA isomerase (trans-3,cis-5-tetradecadienoyl-CoA) (r_2302)
   trans-3,cis-5-tetradecadienoyl-CoA [peroxisome] => trans-2,trans-4-tetradecadienoyl-CoA [peroxisome]
   Genes: DCI1 [YOR180C]

2012. hexanoate (n-C6:0) transport, cytoplasm-peroxisome (r_2230)
   hexanoate [cytoplasm] <=> hexanoate [peroxisome]

2013. acyl-CoA oxidase (hexanoyl-CoA) (r_2237)
   oxygen [peroxisome] + hexanoyl-CoA [peroxisome] => hydrogen peroxide [peroxisome] + trans-hex-2-enoyl-CoA [peroxisome]
   Genes: POX1 [YGL205W]

2014. 2-enoyl-CoA hydratase (3-hydroxyhexanoyl-CoA) (r_2255)
   H2O [peroxisome] + trans-hex-2-enoyl-CoA [peroxisome] => (R)-3-hydroxyhexanoyl-CoA [peroxisome]
   Genes: FOX2 [YKR009C]

2015. 3-hydroxyacyl-CoA dehydrogenase (3-oxohexanoyl-CoA) (r_2272)
   NAD [peroxisome] + (R)-3-hydroxyhexanoyl-CoA [peroxisome] => H+ [peroxisome] + NADH [peroxisome] + 3-oxohexanoyl-CoA [peroxisome]
   Genes: FOX2 [YKR009C]

2016. butyrate (n-C4:0) transport, cytoplasm-peroxisome (r_2229)
   butyrate [cytoplasm] <=> butyrate [peroxisome]

2017. acyl-CoA oxidase (butanoyl-CoA) (r_2236)
   oxygen [peroxisome] + butanoyl-CoA [peroxisome] => hydrogen peroxide [peroxisome] + trans-but-2-enoyl-CoA [peroxisome]
   Genes: POX1 [YGL205W]

2018. 2-enoyl-CoA hydratase (3-hydroxybutanoyl-CoA) (r_2254)
   H2O [peroxisome] + trans-but-2-enoyl-CoA [peroxisome] => (R)-3-hydroxybutanoyl-CoA [peroxisome]
   Genes: FOX2 [YKR009C]

2019. 3-hydroxyacyl-CoA dehydrogenase (3-oxobutanoyl-CoA) (r_2271)
   NAD [peroxisome] + (R)-3-hydroxybutanoyl-CoA [peroxisome] => H+ [peroxisome] + NADH [peroxisome] + acetoacetyl-CoA [peroxisome]
   Genes: FOX2 [YKR009C]

2020. fatty acid transport (r_1776)
   octanoate [cytoplasm] <=> octanoate [peroxisome]

2021. acyl-CoA oxidase (octanoyl-CoA) (r_2238)
   octanoyl-CoA [peroxisome] + oxygen [peroxisome] => hydrogen peroxide [peroxisome] + trans-oct-2-enoyl-CoA [peroxisome]
   Genes: POX1 [YGL205W]

2022. 2-enoyl-CoA hydratase (3-hydroxyoctanoyl-CoA) (r_2256)
   H2O [peroxisome] + trans-oct-2-enoyl-CoA [peroxisome] => (R)-3-hydroxyoctanoyl-CoA [peroxisome]
   Genes: FOX2 [YKR009C]

2023. 3-hydroxyacyl-CoA dehydrogenase (3-oxooctanoyl-CoA) (r_2273)
   NAD [peroxisome] + (R)-3-hydroxyoctanoyl-CoA [peroxisome] => H+ [peroxisome] + NADH [peroxisome] + 3-oxooctanoyl-CoA [peroxisome]
   Genes: FOX2 [YKR009C]

2024. fatty acid transport (r_1772)
   myristate [cytoplasm] <=> myristate [peroxisome]

2025. fatty acid transport (r_1771)
   laurate [cytoplasm] <=> laurate [peroxisome]

2026. delta3,delta2-enoyl-CoA isomerase (trans-dodec-3-enoyl-CoA) (r_2297)
   trans-dodec-3-enoyl-CoA [peroxisome] => trans-dodec-2-enoyl-CoA [peroxisome]
   Genes: ECI1 [YLR284C]

2027. stearoyl-CoA transport, cytoplasm-ER membrane (r_3519)
   stearoyl-CoA [cytoplasm] <=> stearoyl-CoA [endoplasmic reticulum membrane]

2028. glycerol-3-phosphate acyltransferase (18:0), ER membrane (r_2310)
   stearoyl-CoA [endoplasmic reticulum membrane] + glycerol 3-phosphate [endoplasmic reticulum membrane] => coenzyme A [endoplasmic reticulum membrane] + 1-acyl-sn-glycerol 3-phosphate (18:0) [endoplasmic reticulum membrane]
   Genes: GPT2 [YKR067W]

2029. 1-acyl-sn-glycerol-3-phosphate acyltransferase (1-18:0, 2-18:1), ER membrane (r_2337)
   oleoyl-CoA [endoplasmic reticulum membrane] + 1-acyl-sn-glycerol 3-phosphate (18:0) [endoplasmic reticulum membrane] => coenzyme A [endoplasmic reticulum membrane] + phosphatidate (1-18:0, 2-18:1) [endoplasmic reticulum membrane]
   Genes: SLC1 [YDL052C] or ALE1 [YOR175C]

2030. dihydroxyacetone phosphate acyltransferase (18:0), ER membrane (r_2314)
   stearoyl-CoA [endoplasmic reticulum membrane] + dihydroxyacetone phosphate [endoplasmic reticulum membrane] => coenzyme A [endoplasmic reticulum membrane] + acylglycerone phosphate (18:0) [endoplasmic reticulum membrane]
   Genes: GPT2 [YKR067W]

2031. diacylglycerol acyltransferase (1-16:1, 2-16:1, 3-18:0), ER membrane (r_2386)
   stearoyl-CoA [endoplasmic reticulum membrane] + diglyceride (1-16:1, 2-16:1) [endoplasmic reticulum membrane] => coenzyme A [endoplasmic reticulum membrane] + triglyceride (1-16:1, 2-16:1, 3-18:0) [endoplasmic reticulum membrane]
   Genes: DGA1 [YOR245C] or ARE1 [YCR048W] or ARE2 [YNR019W]

2032. isa triglyceride for TAG (1-16:1, 2-16:1, 3-18:0) (r_4024)
   triglyceride (1-16:1, 2-16:1, 3-18:0) [endoplasmic reticulum membrane] => triglyceride [endoplasmic reticulum membrane]

2033. diacylglycerol acyltransferase (1-16:1, 2-18:1, 3-18:0), ER membrane (r_2387)
   stearoyl-CoA [endoplasmic reticulum membrane] + diglyceride (1-16:1, 2-18:1) [endoplasmic reticulum membrane] => coenzyme A [endoplasmic reticulum membrane] + triglyceride (1-16:1, 2-18:1, 3-18:0) [endoplasmic reticulum membrane]
   Genes: DGA1 [YOR245C] or ARE1 [YCR048W] or ARE2 [YNR019W]

2034. isa triglyceride for TAG (1-16:1, 2-18:1, 3-18:0) (r_4025)
   triglyceride (1-16:1, 2-18:1, 3-18:0) [endoplasmic reticulum membrane] => triglyceride [endoplasmic reticulum membrane]

2035. diacylglycerol acyltransferase (1-18:0, 2-18:1, 3-18:0), ER membrane (r_2389)
   stearoyl-CoA [endoplasmic reticulum membrane] + diglyceride (1-18:0, 2-18:1) [endoplasmic reticulum membrane] => coenzyme A [endoplasmic reticulum membrane] + triglyceride (1-18:0, 2-18:1, 3-18:0) [endoplasmic reticulum membrane]
   Genes: DGA1 [YOR245C] or ARE1 [YCR048W] or ARE2 [YNR019W]

2036. isa triglyceride for TAG (1-18:0, 2-18:1, 3-18:0) (r_4027)
   triglyceride (1-18:0, 2-18:1, 3-18:0) [endoplasmic reticulum membrane] => triglyceride [endoplasmic reticulum membrane]

2037. diacylglycerol acyltransferase (1-18:1, 2-16:1, 3-18:0), ER membrane (r_2390)
   stearoyl-CoA [endoplasmic reticulum membrane] + diglyceride (1-18:1, 2-16:1) [endoplasmic reticulum membrane] => coenzyme A [endoplasmic reticulum membrane] + triglyceride (1-18:1, 2-16:1, 3-18:0) [endoplasmic reticulum membrane]
   Genes: DGA1 [YOR245C] or ARE1 [YCR048W] or ARE2 [YNR019W]

2038. isa triglyceride for TAG (1-18:1, 2-16:1, 3-18:0) (r_4028)
   triglyceride (1-18:1, 2-16:1, 3-18:0) [endoplasmic reticulum membrane] => triglyceride [endoplasmic reticulum membrane]

2039. diacylglycerol acyltransferase (1-18:1, 2-18:1, 3-18:0), ER membrane (r_2391)
   stearoyl-CoA [endoplasmic reticulum membrane] + diglyceride (1-18:1, 2-18:1) [endoplasmic reticulum membrane] => coenzyme A [endoplasmic reticulum membrane] + triglyceride (1-18:1, 2-18:1, 3-18:0) [endoplasmic reticulum membrane]
   Genes: DGA1 [YOR245C] or ARE1 [YCR048W] or ARE2 [YNR019W]

2040. TAG (1-18:1, 2-18:1, 3-18:0) transport, ER membrane-lipid particle (r_3715)
   triglyceride (1-18:1, 2-18:1, 3-18:0) [endoplasmic reticulum membrane] <=> triglyceride (1-18:1, 2-18:1, 3-18:0) [lipid particle]

2041. isa triglyceride for TAG (1-18:1, 2-18:1, 3-18:0) (r_4029)
   triglyceride (1-18:1, 2-18:1, 3-18:0) [endoplasmic reticulum membrane] => triglyceride [endoplasmic reticulum membrane]

2042. stearoyl-CoA transport, cytoplasm-lipid particle (r_3579)
   stearoyl-CoA [cytoplasm] <=> stearoyl-CoA [lipid particle]

2043. glycerol-3-phosphate acyltransferase (18:0), lipid particle (r_2318)
   glycerol 3-phosphate [lipid particle] + stearoyl-CoA [lipid particle] => coenzyme A [lipid particle] + 1-acyl-sn-glycerol 3-phosphate (18:0) [lipid particle]
   Genes: GPT2 [YKR067W]

2044. dihydroxyacetone phosphate acyltransferase (18:0), lipid particle (r_2322)
   dihydroxyacetone phosphate [lipid particle] + stearoyl-CoA [lipid particle] => coenzyme A [lipid particle] + acylglycerone phosphate (18:0) [lipid particle]
   Genes: GPT2 [YKR067W]

2045. acyl-CoA oxidase (hexadecanoyl-CoA) (r_0123)
   oxygen [peroxisome] + palmitoyl-CoA [peroxisome] => hexadec-2-enoyl-CoA [peroxisome] + hydrogen peroxide [peroxisome]
   Genes: POX1 [YGL205W]

2046. 2-enoyl-CoA hydratase (3-hydroxyhexadecanoyl-CoA) (r_2251)
   H2O [peroxisome] + hexadec-2-enoyl-CoA [peroxisome] => (R)-3-hydroxypalmitoyl-CoA [peroxisome]
   Genes: FOX2 [YKR009C]

2047. 3-hydroxyacyl-CoA dehydrogenase (3-oxohexadecanoyl-CoA) (r_2268)
   (R)-3-hydroxypalmitoyl-CoA [peroxisome] + NAD [peroxisome] => 3-oxopalmitoyl-CoA [peroxisome] + H+ [peroxisome] + NADH [peroxisome]
   Genes: FOX2 [YKR009C]

2048. peroxisomal acyl-CoA thioesterase (r_0847)
   H2O [peroxisome] + palmitoyl-CoA [peroxisome] => coenzyme A [peroxisome] + H+ [peroxisome] + palmitate [peroxisome]
   Genes: TES1 [YJR019C]

2049. palmitoyl-CoA transport, cytoplasm-ER membrane (r_3517)
   palmitoyl-CoA [cytoplasm] <=> palmitoyl-CoA [endoplasmic reticulum membrane]